Geraniol degradation in Escherichia coli B41
Subsystem of AGORA2 Escherichia coli B41, a genome-scale metabolic model of Escherichia coli B41, version 2.01. It holds 4 reactions and 8 genes.

1. geranyl-diphosphate diphosphate-lyase [(3R)-linalool-forming] (GDPDPL)
   Geranyl diphosphate + Water <=> (3R)-Linalool + Diphosphate  (cytosol)
   Genes: ECB41_RS20470 or WP_000424181.1

2. geranial:NAD+ oxidoreductase (GRNLOR)
   Water + Nicotinamide adenine dinucleotide + trans-Citral <=> Geranic acid + 2 proton + Nicotinamide adenine dinucleotide - reduced  (cytosol)
   Genes: WP_000799956.1 or ECB41_RS07485

3. 3-hydroxy-5-methylhex-4-enoyl-CoA:NAD+ oxidoreductase (HMHOR)
   3-Hydroxy-5-methylhex-4-enoyl-CoA + Nicotinamide adenine dinucleotide <=> 5-Methyl-3-oxo-4-hexenoyl-CoA + proton + Nicotinamide adenine dinucleotide - reduced  (cytosol)
   Genes: ECB41_RS03530 or ECB41_RS13245

4. 3-hydroxy-3-(4-methylpent-3-en-1-yl)glutaryl-CoA acetate-lyase (HMPGCOAAL)
   3-Hydroxy-3-(4-methylpent-3-en-1-yl)glutaryl-CoA <=> 7-Methyl-3-oxo-6-octenoyl-CoA + Acetate  (cytosol)
   Genes: ECB41_RS08485 or WP_000224714.1